# Biosynthesis of secondary metabolites - Streptomyces roseirectus (part 2 of 4)
KEGG pathway sroi01110
Organism: Streptomyces roseirectus (Prokaryotes > Bacteria > Actinomycetota > Streptomyces)
Derived from the reference map by orthology, which does not show that the pathway is active here.

Lysine biosynthesis, DAP aminotransferase pathway, aspartate => lysine (module M00527, partly present)
4. (2S,4S)-4-Hydroxy-2,3,4,5-tetrahydrodipicolinate <=> 2,3,4,5-Tetrahydrodipicolinate. 2,3,4,5-Tetrahydrodipicolinate + NAD+ + H2O <=> (2S,4S)-4-Hydroxy-2,3,4,5-tetrahydrodipicolinate + NADH + H+ (R04198, EC 1.17.1.8). Catalysed by 4-hydroxy-tetrahydrodipicolinate reductase: IAG44_10500. Alternatively: 2,3,4,5-Tetrahydrodipicolinate + NADP+ + H2O <=> (2S,4S)-4-Hydroxy-2,3,4,5-tetrahydrodipicolinate + NADPH + H+ (R04199, EC 1.17.1.8). Catalysed by 4-hydroxy-tetrahydrodipicolinate reductase: IAG44_10500.
5. 2,3,4,5-Tetrahydrodipicolinate <=> LL-2,6-Diaminoheptanedioate. Reaction R07613. No gene is listed for this step.
6. LL-2,6-Diaminoheptanedioate <=> meso-2,6-Diaminoheptanedioate (R02735, EC 5.1.1.7). Catalysed by diaminopimelate epimerase: IAG44_10225.
7. meso-2,6-Diaminoheptanedioate <=> L-Lysine. meso-2,6-Diaminoheptanedioate <=> L-Lysine + CO2 (R00451, EC 4.1.1.20). Catalysed by diaminopimelate decarboxylase: lysA (IAG44_12515), IAG44_24680, IAG44_37035.

Shikimate pathway, phosphoenolpyruvate + erythrose-4P => chorismate (module M00022, partly present)
1. Phosphoenolpyruvate + D-Erythrose 4-phosphate <=> 2-Dehydro-3-deoxy-D-arabino-heptonate 7-phosphate. Phosphoenolpyruvate + D-Erythrose 4-phosphate + H2O <=> 2-Dehydro-3-deoxy-D-arabino-heptonate 7-phosphate + Orthophosphate (R01826, EC 2.5.1.54). Catalysed by 3-deoxy-7-phosphoheptulonate synthase: IAG44_13955, IAG44_29605, IAG44_38400, IAG44_38940.
2. 2-Dehydro-3-deoxy-D-arabino-heptonate 7-phosphate <=> 3-Dehydroquinate. 2-Dehydro-3-deoxy-D-arabino-heptonate 7-phosphate <=> 3-Dehydroquinate + Orthophosphate (R03083, EC 4.2.3.4). Catalysed by 3-dehydroquinate synthase: IAG44_33140.
3. 3-Dehydroquinate <=> 3-Dehydroshikimate. 3-Dehydroquinate <=> 3-Dehydroshikimate + H2O (R03084, EC 4.2.1.10). Catalysed by 3-dehydroquinate dehydratase II: aroQ (IAG44_30495).
4. 3-Dehydroshikimate <=> Shikimate. Reaction R02413. No gene is listed for this step.
5. Shikimate <=> Shikimate 3-phosphate. ATP + Shikimate <=> ADP + Shikimate 3-phosphate (R02412, EC 2.7.1.71). Catalysed by shikimate kinase: IAG44_13935, IAG44_33135.
6. Shikimate 3-phosphate <=> 5-O-(1-Carboxyvinyl)-3-phosphoshikimate. Phosphoenolpyruvate + Shikimate 3-phosphate <=> Orthophosphate + 5-O-(1-Carboxyvinyl)-3-phosphoshikimate (R03460, EC 2.5.1.19). Catalysed by 3-phosphoshikimate 1-carboxyvinyltransferase: aroA (IAG44_13245), IAG44_26225.
7. 5-O-(1-Carboxyvinyl)-3-phosphoshikimate <=> Chorismate. 5-O-(1-Carboxyvinyl)-3-phosphoshikimate <=> Chorismate + Orthophosphate (R01714, EC 4.2.3.5). Catalysed by chorismate synthase: aroC (IAG44_13930), aroC (IAG44_33130).

Tryptophan biosynthesis, chorismate => tryptophan (module M00023, partly present)
1. Chorismate <=> Anthranilate. Chorismate + Ammonia <=> Anthranilate + Pyruvate + H2O (R00985, EC 4.1.3.27). Catalysed by anthranilate synthase component I: IAG44_29990. Alternatively: Chorismate + L-Glutamine <=> Anthranilate + Pyruvate + L-Glutamate (R00986, EC 4.1.3.27). Catalysed by anthranilate synthase component I: IAG44_29990.
2. Anthranilate <=> N-(5-Phospho-D-ribosyl)anthranilate. N-(5-Phospho-D-ribosyl)anthranilate + Diphosphate <=> Anthranilate + 5-Phospho-alpha-D-ribose 1-diphosphate (R01073, EC 2.4.2.18). Catalysed by anthranilate phosphoribosyltransferase: trpD (IAG44_29465).
3. N-(5-Phospho-D-ribosyl)anthranilate <=> 1-(2-Carboxyphenylamino)-1-deoxy-D-ribulose 5-phosphate (R03509, EC 5.3.1.24). Catalysed by phosphoribosyl isomerase A: priA.
4. 1-(2-Carboxyphenylamino)-1-deoxy-D-ribulose 5-phosphate <=> Indoleglycerol phosphate. 1-(2-Carboxyphenylamino)-1-deoxy-D-ribulose 5-phosphate <=> Indoleglycerol phosphate + CO2 + H2O (R03508, EC 4.1.1.48). Catalysed by indole-3-glycerol phosphate synthase: trpC (IAG44_00300), trpC (IAG44_30010).
5. Indoleglycerol phosphate <=> L-Tryptophan. L-Serine + Indoleglycerol phosphate <=> L-Tryptophan + D-Glyceraldehyde 3-phosphate + H2O (R02722, EC 4.2.1.20). Catalysed by tryptophan synthase alpha chain: trpA (IAG44_04925), IAG44_30020; tryptophan synthase beta chain: trpB (IAG44_30015).

Glyoxylate cycle (module M00012, partly present)
1. Acetyl-CoA + Oxaloacetate <=> Citrate. Citrate + CoA <=> Acetyl-CoA + H2O + Oxaloacetate (R00351, EC 2.3.3.1). Catalysed by citrate synthase: IAG44_03790, IAG44_10030, IAG44_10035, IAG44_23170, IAG44_26360.
2. Citrate <=> cis-Aconitate. Citrate <=> cis-Aconitate + H2O (R01325, EC 4.2.1.3). Catalysed by aconitate hydratase: acnA (IAG44_09200).
3. cis-Aconitate <=> Isocitrate. Isocitrate <=> cis-Aconitate + H2O (R01900, EC 4.2.1.3). Catalysed by aconitate hydratase: acnA.
4. Isocitrate <=> Glyoxylate. Reaction R00479. No gene is listed for this step.
5. Acetyl-CoA + Glyoxylate <=> (S)-Malate. (S)-Malate + CoA <=> Acetyl-CoA + H2O + Glyoxylate (R00472, EC 2.3.3.9). Catalysed by malate synthase: IAG44_07975.
6. (S)-Malate <=> Oxaloacetate. (S)-Malate + NAD+ <=> Oxaloacetate + NADH + H+ (R00342, EC 1.1.1.37). Catalysed by malate dehydrogenase: IAG44_15285.

Pantothenate biosynthesis, valine/L-aspartate => pantothenate (module M00119, partly present)
1. L-Valine <=> 3-Methyl-2-oxobutanoic acid. Reaction R01214 (IAG44_01900, IAG44_11420, IAG44_32860), as in step 5 of module M00019.
2. 3-Methyl-2-oxobutanoic acid <=> 2-Dehydropantoate. 5,10-Methylenetetrahydrofolate + 3-Methyl-2-oxobutanoic acid + H2O <=> Tetrahydrofolate + 2-Dehydropantoate (R01226, EC 2.1.2.11). Catalysed by 3-methyl-2-oxobutanoate hydroxymethyltransferase: panB (IAG44_28930).
3. 2-Dehydropantoate <=> (R)-Pantoate. (R)-Pantoate + NADP+ <=> 2-Dehydropantoate + NADPH + H+ (R02472, EC 1.1.1.169). Catalysed by 2-dehydropantoate 2-reductase: IAG44_08610, IAG44_28345.
4. New starting compound: L-Aspartate <=> beta-Alanine. L-Aspartate <=> beta-Alanine + CO2 (R00489, EC 4.1.1.15). Catalysed by glutamate decarboxylase: IAG44_38180.
5. (R)-Pantoate + beta-Alanine <=> Pantothenate. ATP + (R)-Pantoate + beta-Alanine <=> AMP + Diphosphate + Pantothenate (R02473, EC 6.3.2.1). Catalysed by pantoate--beta-alanine ligase: IAG44_17290.

Trehalose biosynthesis, D-glucose-1P => trehalose (module M00565, partly present)
1. D-Glucose 1-phosphate <=> ADP-glucose. ATP + D-Glucose 1-phosphate <=> Diphosphate + ADP-glucose (R00948, EC 2.7.7.27). Catalysed by glucose-1-phosphate adenylyltransferase: glgC (IAG44_35040).
2. ADP-glucose <=> Amylose. Reaction R02421. No gene is listed for this step.
3. Amylose <=> Starch (R02110, EC 2.4.1.18). Catalysed by 1,4-alpha-glucan branching enzyme: glgB (IAG44_11950).
4. Starch <=> Maltodextrin. Starch + n H2O <=> (n+1) Maltodextrin (R11261, EC 3.2.1.68). Catalysed by isoamylase: glgX (IAG44_08665), glgX (IAG44_11845).
5. Maltodextrin <=> 1-alpha-D-[(1->4)-alpha-D-Glucosyl](n-1)-alpha-D-glucopyranoside (R01824, EC 5.4.99.15). Catalysed by (1->4)-alpha-D-glucan 1-alpha-D-glucosylmutase: treY (IAG44_08670).
6. 1-alpha-D-[(1->4)-alpha-D-Glucosyl](n-1)-alpha-D-glucopyranoside <=> alpha,alpha-Trehalose. 1-alpha-D-[(1->4)-alpha-D-Glucosyl](n-1)-alpha-D-glucopyranoside + H2O <=> alpha,alpha-Trehalose + Maltodextrin (R11256, EC 3.2.1.141). Catalysed by maltooligosyltrehalose trehalohydrolase: treZ (IAG44_08690).

Phenylalanine biosynthesis, chorismate => phenylpyruvate => phenylalanine (module M00024, partly present)
1. Chorismate <=> Prephenate (R01715, EC 5.4.99.5). Catalysed by chorismate mutase: IAG44_30115; chorismate mutase: IAG44_10700, IAG44_15490.
2. Prephenate <=> Phenylpyruvate. Prephenate <=> Phenylpyruvate + H2O + CO2 (R01373, EC 4.2.1.51). Catalysed by prephenate dehydratase: pheA (IAG44_07715), pheA (IAG44_21065).
3. Phenylpyruvate <=> L-Phenylalanine. L-Phenylalanine + 2-Oxoglutarate <=> Phenylpyruvate + L-Glutamate (R00694, EC 2.6.1.1, 2.6.1.9). Catalysed by aspartate aminotransferase: IAG44_16160; histidinol-phosphate aminotransferase: hisC, IAG44_29935, IAG44_31115.

Neocarzinostatin naphthoate moiety biosynthesis, malonyl-CoA => 2-hydroxy-5-methyl-1-naphthoate => 2-hydroxy-7-methoxy-5-methyl-1-naphthoyl-CoA (module M00830, partly present)
1. Malonyl-CoA <=> 2-Hydroxy-5-methyl-1-naphthoate. Reaction R11125. No gene is listed for this step.
2. 2-Hydroxy-5-methyl-1-naphthoate <=> 2,7-Dihydroxy-5-methyl-1-naphthoate. 2-Hydroxy-5-methyl-1-naphthoate + 2 Reduced ferredoxin + 2 H+ + Oxygen <=> 2,7-Dihydroxy-5-methyl-1-naphthoate + 2 Oxidized ferredoxin + H2O (R10796, EC 1.14.15.31). Catalysed by 2-hydroxy-5-methyl-1-naphthoate 7-hydroxylase: IAG44_02330, IAG44_03650, IAG44_38110.
3. 2,7-Dihydroxy-5-methyl-1-naphthoate <=> 2-Hydroxy-7-methoxy-5-methyl-1-naphthoate. S-Adenosyl-L-methionine + 2,7-Dihydroxy-5-methyl-1-naphthoate <=> S-Adenosyl-L-homocysteine + 2-Hydroxy-7-methoxy-5-methyl-1-naphthoate (R10963, EC 2.1.1.303). Catalysed by 2,7-dihydroxy-5-methyl-1-naphthoate 7-O-methyltransferase: IAG44_38680.
4. 2-Hydroxy-7-methoxy-5-methyl-1-naphthoate <=> 2-Hydroxy-7-methoxy-5-methyl-1-naphthoyl-CoA. Reaction R10771. No gene is listed for this step.

dTDP-D-desosamine biosynthesis (module M00797, partly present)
1. dTDP-4-oxo-6-deoxy-D-glucose <=> dTDP-4-amino-4,6-dideoxy-D-glucose. dTDP-4-amino-4,6-dideoxy-D-glucose + 2-Oxoglutarate <=> dTDP-4-oxo-6-deoxy-D-glucose + L-Glutamate (R02773, EC 2.6.1.33). Catalysed by dTDP-4-amino-4,6-dideoxy-D-glucose transaminase: IAG44_16020.
2. dTDP-4-amino-4,6-dideoxy-D-glucose <=> dTDP-3-oxo-4,6-dideoxy-D-glucose. dTDP-4-amino-4,6-dideoxy-D-glucose + S-Adenosyl-L-methionine + Reduced acceptor <=> dTDP-3-oxo-4,6-dideoxy-D-glucose + Ammonia + L-Methionine + 5'-Deoxyadenosine + Acceptor (R08583, EC 4.3.1.30). Catalysed by dTDP-4-amino-4,6-dideoxy-D-glucose ammonia-lyase: desII (IAG44_15960).
3. dTDP-3-oxo-4,6-dideoxy-D-glucose <=> dTDP-3-amino-3,4,6-trideoxy-D-glucose. Reaction R06426. No gene is listed for this step.
4. dTDP-3-amino-3,4,6-trideoxy-D-glucose <=> dTDP-D-desosamine. Reaction R06427. No gene is listed for this step.

Grixazone biosynthesis, aspartate 4-semialdehyde => grixazone B (module M00905, partly present)
1. L-Aspartate 4-semialdehyde => 2-Amino-4,5-dihydroxy-6-oxo-7-(phosphooxy)heptanoate. 2-Amino-4,5-dihydroxy-6-oxo-7-(phosphooxy)heptanoate <=> Glycerone phosphate + L-Aspartate 4-semialdehyde (R10673, EC 4.1.2.56). Catalysed by 2-amino-4,5-dihydroxy-6-oxo-7-(phosphooxy)heptanoate synthase: IAG44_38350.
2. 2-Amino-4,5-dihydroxy-6-oxo-7-(phosphooxy)heptanoate <=> 3-Amino-4-hydroxybenzoate. 2-Amino-4,5-dihydroxy-6-oxo-7-(phosphooxy)heptanoate <=> 3-Amino-4-hydroxybenzoate + Orthophosphate + 2 H2O (R10469, EC 4.1.99.20). Catalysed by 3-amino-4-hydroxybenzoic acid synthase: IAG44_38355.
3. 3-Amino-4-hydroxybenzoate <=> Grixazone B. Reaction R10720. No gene is listed for this step.

Further reactions
- OPC8-CoA <=> trans-2-Enoyl-OPC8-CoA. OPC8-CoA + FAD <=> trans-2-Enoyl-OPC8-CoA + FADH2 (R07888, EC 1.3.3.6). Catalysed by acyl-CoA oxidase: IAG44_23670, IAG44_35880.
- 3-Oxo-OPC8-CoA <=> OPC6-CoA. OPC6-CoA + Acetyl-CoA <=> CoA + 3-Oxo-OPC8-CoA (R07891, EC 2.3.1.16). Catalysed by acetyl-CoA acyltransferase: IAG44_09090, IAG44_33970.
- OPC6-CoA <=> trans-2-Enoyl-OPC6-CoA. OPC6-CoA + FAD <=> trans-2-Enoyl-OPC6-CoA + FADH2 (R07892, EC 1.3.3.6). Catalysed by acyl-CoA oxidase: IAG44_23670, IAG44_35880.
- 3-Oxo-OPC6-CoA <=> OPC4-CoA. OPC4-CoA + Acetyl-CoA <=> CoA + 3-Oxo-OPC6-CoA (R07895, EC 2.3.1.16). Catalysed by acetyl-CoA acyltransferase: IAG44_09090, IAG44_33970.
- OPC4-CoA <=> trans-2-Enoyl-OPC4-CoA. OPC4-CoA + FAD <=> trans-2-Enoyl-OPC4-CoA + FADH2 (R07896, EC 1.3.3.6). Catalysed by acyl-CoA oxidase: IAG44_23670, IAG44_35880.
- 3-Oxo-OPC4-CoA <=> (+)-7-Isojasmonic acid CoA. (+)-7-Isojasmonic acid CoA + Acetyl-CoA <=> CoA + 3-Oxo-OPC4-CoA (R07899, EC 2.3.1.16). Catalysed by acetyl-CoA acyltransferase: IAG44_09090, IAG44_33970.
- Geranylgeranyl diphosphate <=> Prephytoene diphosphate. 2 Geranylgeranyl diphosphate <=> Diphosphate + Prephytoene diphosphate (R02065, EC 2.5.1.32). Catalysed by 15-cis-phytoene synthase: hpnD (IAG44_06215), IAG44_38760.
- Prephytoene diphosphate <=> 15-cis-Phytoene. Prephytoene diphosphate <=> Diphosphate + 15-cis-Phytoene (R04218, EC 2.5.1.32). Catalysed by 15-cis-phytoene synthase: hpnD, IAG44_38760.
- trans-Anhydromevalonate 5-phosphate <=> Isopentenyl phosphate. trans-Anhydromevalonate 5-phosphate <=> Isopentenyl phosphate + CO2 (R12895, EC 4.1.1.126). Catalysed by flavin prenyltransferase: IAG44_00890, IAG44_16755.
- Chorismate <=> 2-Amino-2-deoxyisochorismate. 2-Amino-2-deoxyisochorismate + L-Glutamate <=> Chorismate + L-Glutamine (R08956, EC 2.6.1.86). Catalysed by 2-amino-4-deoxychorismate synthase: IAG44_13940, IAG44_29595, IAG44_38340.
- 2-Amino-2-deoxyisochorismate <=> (5S,6S)-6-Amino-5-hydroxycyclohexa-1,3-diene-1-carboxylate. 2-Amino-2-deoxyisochorismate + H2O <=> (5S,6S)-6-Amino-5-hydroxycyclohexa-1,3-diene-1-carboxylate + Pyruvate (R11463, EC 3.3.2.15). Catalysed by trans-2,3-dihydro-3-hydroxyanthranilic acid synthase: IAG44_13945, IAG44_38380.
- (1R,10aS)-1,4,10,10a-Tetrahydrophenazine-1-carboxylate <=> (10aS)-10,10a-Dihydrophenazine-1-carboxylate. (1R,10aS)-1,4,10,10a-Tetrahydrophenazine-1-carboxylate + Oxygen <=> (10aS)-10,10a-Dihydrophenazine-1-carboxylate + Hydrogen peroxide (R11491, EC 1.10.3.16). Catalysed by dihydrophenazinedicarboxylate synthase: phzG (IAG44_40270).
- (1R,6R)-6-Hydroxy-2-succinylcyclohexa-2,4-diene-1-carboxylate <=> 2-Succinylbenzoate. 2-Succinylbenzoate + H2O <=> (1R,6R)-6-Hydroxy-2-succinylcyclohexa-2,4-diene-1-carboxylate (R04031, EC 4.2.1.113). Catalysed by o-succinylbenzoate synthase: menC (IAG44_01890).
- 2-Phosphoglycolate <=> Glycolate. 2-Phosphoglycolate + H2O <=> Glycolate + Orthophosphate (R01334, EC 3.1.3.18). Catalysed by phosphoglycolate phosphatase: IAG44_22925.
- Glycolate + Oxygen <=> Glyoxylate + Hydrogen peroxide (R00475, EC 1.1.3.15). Catalysed by glycolate dehydrogenase FAD-linked subunit: IAG44_25465.
- Hydrogen peroxide <=> Oxygen. 2 Hydrogen peroxide <=> Oxygen + 2 H2O (R00009, EC 1.11.1.6). Catalysed by catalase: IAG44_36395.
- Glycine <=> L-Serine. 5,10-Methylenetetrahydrofolate + Glycine + H2O <=> Tetrahydrofolate + L-Serine (R00945, EC 2.1.2.1). Catalysed by glycine hydroxymethyltransferase: IAG44_00505, IAG44_11725, IAG44_12460, IAG44_15210.
- Glycine <=> Ammonia. Glycine + Tetrahydrofolate + NAD+ <=> 5,10-Methylenetetrahydrofolate + Ammonia + CO2 + NADH + H+ (R01221, EC 1.4.1.27). Catalysed by glycine cleavage system P protein (glycine dehydrogenase): gcvP (IAG44_33695); dihydrolipoyl dehydrogenase: lpdA (IAG44_07485), lpdA (IAG44_29265); glycine cleavage system T protein (aminomethyltransferase): gcvT (IAG44_11715); glycine cleavage system H protein: gcvH (IAG44_11720).
- alpha-D-Sedoheptulopyranose 7-phosphate <=> 2-epi-5-epi-Valiolone. alpha-D-Sedoheptulopyranose 7-phosphate <=> 2-epi-5-epi-Valiolone + Orthophosphate (R10937, EC 4.2.3.152). Catalysed by 2-epi-5-epi-valiolone synthase: IAG44_34870.
- Demethylmenaquinol <=> Menaquinol. Demethylmenaquinol + S-Adenosyl-L-methionine <=> Menaquinol + S-Adenosyl-L-homocysteine (R09736, EC 2.1.1.163). Catalysed by demethylmenaquinone methyltransferase / 2-methoxy-6-polyprenyl-1,4-benzoquinol methylase: IAG44_16645.
- 4-Hydroxybenzoate + all-trans-Polyprenyl diphosphate <=> 4-Hydroxy-3-polyprenylbenzoate. all-trans-Polyprenyl diphosphate + 4-Hydroxybenzoate <=> 4-Hydroxy-3-polyprenylbenzoate + Diphosphate (R05000, EC 2.5.1.39). Catalysed by 4-hydroxybenzoate polyprenyltransferase: IAG44_16765.
- 4-Hydroxy-3-polyprenylbenzoate <=> 2-Polyprenylphenol. 2-Polyprenylphenol + CO2 <=> 4-Hydroxy-3-polyprenylbenzoate (R04985, EC 4.1.1.98). Catalysed by 4-hydroxy-3-polyprenylbenzoate decarboxylase: IAG44_16770; flavin prenyltransferase: IAG44_00890, IAG44_16755.
- 2-Methoxy-6-all-trans-polyprenyl-1,4-benzoquinol <=> 5-Methoxy-2-methyl-3-(all-trans-polyprenyl)benzene-1,4-diol. S-Adenosyl-L-methionine + 2-Methoxy-6-all-trans-polyprenyl-1,4-benzoquinol <=> S-Adenosyl-L-homocysteine + 5-Methoxy-2-methyl-3-(all-trans-polyprenyl)benzene-1,4-diol (R09737, EC 2.1.1.201). Catalysed by demethylmenaquinone methyltransferase / 2-methoxy-6-polyprenyl-1,4-benzoquinol methylase: IAG44_16645.
- Pretetramid <=> 6-Methylpretetramide. S-Adenosyl-L-methionine + Pretetramid <=> S-Adenosyl-L-homocysteine + 6-Methylpretetramide (R09189, EC 2.1.1.-). Catalysed by C-methyltransferase: IAG44_38015.
- D-Fructose 6-phosphate <=> D-Mannose 6-phosphate. D-Mannose 6-phosphate <=> D-Fructose 6-phosphate (R00772, EC 5.3.1.8). Catalysed by mannose-6-phosphate isomerase: manA (IAG44_24935).
- D-Mannose 6-phosphate <=> D-Mannose 1-phosphate (R01818, EC 5.4.2.8). Catalysed by phosphomannomutase: IAG44_14745; mannose-1-phosphate guanylyltransferase / phosphomannomutase: IAG44_33645.
- D-Mannose 1-phosphate <=> GDP-mannose. GTP + D-Mannose 1-phosphate <=> Diphosphate + GDP-mannose (R00885, EC 2.7.7.13). Catalysed by mannose-1-phosphate guanylyltransferase: IAG44_24870; mannose-1-phosphate guanylyltransferase / phosphomannomutase: IAG44_33645.
- L-Galactose <=> L-Galactono-1,4-lactone. L-Galactose + NAD+ <=> L-Galactono-1,4-lactone + NADH + H+ (R07675, EC 1.1.1.122). Catalysed by D-threo-aldose 1-dehydrogenase: IAG44_35130.
- Anthranilate <=> Anthraniloyl-CoA. ATP + Anthranilate + CoA <=> AMP + Diphosphate + Anthraniloyl-CoA (R00982, EC 6.2.1.32). Catalysed by 2-aminobenzoate-CoA ligase: IAG44_09420.
- Anthraniloyl-CoA <=> 2-Methylquinolin-4-ol. Anthraniloyl-CoA + 2 Malonyl-CoA <=> 2-Methylquinolin-4-ol + 3 CO2 + 3 CoA (R12049, EC 2.3.1.-). Catalysed by acyl carrier protein: IAG44_01150, IAG44_01815, IAG44_05760, IAG44_26615, IAG44_28185, IAG44_38100.
- Indoleglycerol phosphate <=> Indole. Indoleglycerol phosphate <=> Indole + D-Glyceraldehyde 3-phosphate (R02340, EC 4.2.1.20). Catalysed by tryptophan synthase alpha chain: trpA, IAG44_30020; tryptophan synthase beta chain: trpB.
- L-Methionine <=> S-Adenosyl-L-methionine. Orthophosphate + Diphosphate + S-Adenosyl-L-methionine <=> ATP + L-Methionine + H2O (R00177, EC 2.5.1.6). Catalysed by S-adenosylmethionine synthetase: IAG44_17875, IAG44_33230.
- Mycinamicin VIII <=> Mycinamicin VII. Mycinamicin VIII + NADPH + Oxygen + H+ <=> Mycinamicin VII + NADP+ + H2O (R10875, EC 1.14.13.-). Catalysed by mycinamicin VIII C21 methyl hydroxylase: IAG44_15950.
- L-4-Hydroxyphenylglycine + L-Arginine + L-Serine <=> Nocardicin G. 5 ATP + 3 L-4-Hydroxyphenylglycine + L-Arginine + L-Serine + H2O <=> 5 AMP + 5 Diphosphate + Nocardicin G + L-4-Hydroxyphenylglycyl-L-arginine (R10880). Catalysed by MbtH protein: IAG44_03590, IAG44_04220, IAG44_39335, IAG44_40645.
- O-Phospho-L-serine <=> N-[(2S)-2-Amino-2-carboxyethyl]-L-glutamate. O-Phospho-L-serine + L-Glutamate <=> N-[(2S)-2-Amino-2-carboxyethyl]-L-glutamate + Orthophosphate (R11705, EC 2.5.1.140). Catalysed by N-(2-amino-2-carboxyethyl)-L-glutamate synthase: sbnA (IAG44_40615).
- Phosphoenolpyruvate <=> 3-Phosphonopyruvate (R00661, EC 5.4.2.9). Catalysed by phosphoenolpyruvate phosphomutase: IAG44_40255.
- L-Tryptophan <=> Tryptamine. L-Tryptophan <=> Tryptamine + CO2 (R00685, EC 4.1.1.105, 4.1.1.28). Catalysed by aromatic-L-amino-acid/L-tryptophan decarboxylase: IAG44_40920.
- L-Aspartate <=> (2S)-2-Nitrobutanedioate. L-Aspartate + 3 NADPH + 3 H+ + 3 Oxygen <=> (2S)-2-Nitrobutanedioate + 3 NADP+ + 4 H2O (R12907, EC 1.14.13.248). Catalysed by L-aspartate N-monooxygenase (nitrosuccinate-forming): IAG44_28380, IAG44_34520.
- (2S)-2-Nitrobutanedioate <=> Nitrite. (2S)-2-Nitrobutanedioate <=> Fumarate + Nitrite (R12947, EC 4.3.99.5). Catalysed by nitrosuccinate lyase: pcaB (IAG44_34515).
- (S)-beta-Tyrosyl-[pcp] <=> (S)-3-Chloro-beta-tyrosyl-[pcp]. (S)-beta-Tyrosyl-[pcp] + FADH2 + Cl- + Oxygen + H+ <=> (S)-3-Chloro-beta-tyrosyl-[pcp] + FAD + 2 H2O (R11368, EC 1.14.19.-). Catalysed by flavin reductase: IAG44_05480.
- 3-Hydroxy-6,7,8-trimethoxy-2-naphthoate <=> 3-Hydroxy-7,8-dimethoxy-6-isopropoxy-2-naphthoate (R11389). Catalysed by radical SAM C-methyltransferase: IAG44_01145.
- Malonyl-CoA <=> 6-Methylsalicylate. Acetyl-CoA + 3 Malonyl-CoA + NADPH + H+ <=> 6-Methylsalicylate + 4 CoA + 3 CO2 + NADP+ + H2O (R07253, EC 2.3.1.165). Catalysed by 6-methylsalicylic acid synthase: IAG44_01185.
- (R)-2-Aza-beta-tyrosyl-[pcp] <=> (R)-2-Aza-3-chloro-beta-tyrosyl-[pcp]. (R)-2-Aza-beta-tyrosyl-[pcp] + FADH2 + Cl- + Oxygen + H+ <=> (R)-2-Aza-3-chloro-beta-tyrosyl-[pcp] + FAD + 2 H2O (R11393, EC 1.14.19.-). Catalysed by flavin reductase: IAG44_05480.
- Fe-coproporphyrin III <=> Heme. Fe-coproporphyrin III + 2 Hydrogen peroxide <=> Heme + 2 CO2 + 4 H2O (R11522, EC 1.3.98.5). Catalysed by hydrogen peroxide-dependent heme synthase: IAG44_09015.
- L-Arogenate <=> L-Phenylalanine. L-Arogenate <=> L-Phenylalanine + H2O + CO2 (R00691, EC 4.2.1.51). Catalysed by prephenate dehydratase: pheA.
- 3-Dehydroshikimate <=> 3,4-Dihydroxybenzoate. 3-Dehydroshikimate <=> 3,4-Dihydroxybenzoate + H2O (R01627, EC 4.2.1.118). Catalysed by 3-dehydroshikimate dehydratase: IAG44_03095.
- L-Lysine <=> Cadaverine. L-Lysine <=> Cadaverine + CO2 (R00462, EC 4.1.1.18). Catalysed by lysine decarboxylase: desA (IAG44_26045).
- Cadaverine => N-Hydroxycadaverine. Cadaverine + FADH2 + Oxygen <=> N-Hydroxycadaverine + FAD + H2O (R13598, EC 1.14.13.-). Catalysed by putrescine/cadaverine/1,3-diaminopropane N-hydroxylase: IAG44_26040, IAG44_30135.
- L-Glutamate + L-Cysteine => gamma-L-Glutamyl-L-cysteine. ATP + L-Glutamate + L-Cysteine <=> ADP + Orthophosphate + gamma-L-Glutamyl-L-cysteine (R00894, EC 6.3.2.2). Catalysed by glutamate---cysteine ligase: egtA (IAG44_35320).
- L-Histidine => Hercynine. L-Histidine + 3 S-Adenosyl-L-methionine + H+ <=> Hercynine + 3 S-Adenosyl-L-homocysteine (R01169, EC 2.1.1.44). Catalysed by L-histidine Nalpha-methyltransferase: egtD (IAG44_35305).
- trans,trans-Farnesyl diphosphate <=> di-trans,poly-cis-Undecaprenyl diphosphate. trans,trans-Farnesyl diphosphate + 8 Isopentenyl diphosphate <=> di-trans,poly-cis-Undecaprenyl diphosphate + 8 Diphosphate (R06447, EC 2.5.1.31). Catalysed by undecaprenyl diphosphate synthase: IAG44_27595, uppS (IAG44_40180).
- trans,trans-Farnesyl diphosphate <=> (1E,4S,5E,7R)-Germacra-1(10),5-dien-11-ol. trans,trans-Farnesyl diphosphate + H2O <=> (1E,4S,5E,7R)-Germacra-1(10),5-dien-11-ol + Diphosphate (R07647, EC 4.2.3.22). Catalysed by germacradienol/geosmin synthase: IAG44_08725.
- (1E,4S,5E,7R)-Germacra-1(10),5-dien-11-ol <=> Geosmin. (1E,4S,5E,7R)-Germacra-1(10),5-dien-11-ol + H2O <=> Geosmin + Acetone (R09487, EC 4.1.99.16). Catalysed by germacradienol/geosmin synthase: IAG44_08725.
- trans,trans-Farnesyl diphosphate <=> (+)-epi-Isozizaene. trans,trans-Farnesyl diphosphate <=> (+)-epi-Isozizaene + Diphosphate (R07830, EC 4.2.3.37). Catalysed by epi-isozizaene synthase: IAG44_13195.
- Links (+)-epi-Isozizaene and (5S)-Albaflavenol. (+)-epi-Isozizaene + 2 Reduced [2Fe-2S] ferredoxin + 2 H+ + Oxygen <=> (5S)-Albaflavenol + 2 Oxidized [2Fe-2S] ferredoxin + H2O (R08851, EC 1.14.15.39). Catalysed by epi-isozizaene 5-monooxygenase / beta-farnesene synthase: IAG44_13190.
- Links (5S)-Albaflavenol and Albaflavenone. (5S)-Albaflavenol + 2 Reduced [2Fe-2S] ferredoxin + 2 H+ + Oxygen <=> Albaflavenone + 2 Oxidized [2Fe-2S] ferredoxin + 2 H2O (R08852, EC 1.14.15.39). Catalysed by epi-isozizaene 5-monooxygenase / beta-farnesene synthase: IAG44_13190.
- Links (+)-epi-Isozizaene and (5R)-Albaflavenol. (+)-epi-Isozizaene + 2 Reduced [2Fe-2S] ferredoxin + 2 H+ + Oxygen <=> (5R)-Albaflavenol + 2 Oxidized [2Fe-2S] ferredoxin + H2O (R08853, EC 1.14.15.39). Catalysed by epi-isozizaene 5-monooxygenase / beta-farnesene synthase: IAG44_13190.
- Links (5R)-Albaflavenol and Albaflavenone. (5R)-Albaflavenol + 2 Reduced [2Fe-2S] ferredoxin + 2 H+ + Oxygen <=> Albaflavenone + 2 Oxidized [2Fe-2S] ferredoxin + 2 H2O (R08854, EC 1.14.15.39). Catalysed by epi-isozizaene 5-monooxygenase / beta-farnesene synthase: IAG44_13190.
- trans,trans-Farnesyl diphosphate <=> beta-Farnesene. trans,trans-Farnesyl diphosphate <=> beta-Farnesene + Diphosphate (R08695, EC 4.2.3.47). Catalysed by epi-isozizaene 5-monooxygenase / beta-farnesene synthase: IAG44_13190.
- Acyl-carrier protein + Malonyl-CoA <=> Malonyl-[acyl-carrier protein]. Malonyl-CoA + Acyl-carrier protein <=> CoA + Malonyl-[acyl-carrier protein] (R01626, EC 2.3.1.39). Catalysed by [acyl-carrier-protein] S-malonyltransferase: IAG44_28195, IAG44_35885, IAG44_37650.
- Ultra-long-chain mono-unsaturated trans-2-enoyl-[acyl-carrier protein] <=> Ultra-long-chain mono-unsaturated acyl-[acyl-carrier protein]. Ultra-long-chain mono-unsaturated acyl-[acyl-carrier protein] + NAD+ <=> Ultra-long-chain mono-unsaturated trans-2-enoyl-[acyl-carrier protein] + NADH + H+ (R13269, EC 1.3.1.118). Catalysed by meromycolic acid enoyl-[acyl-carrier protein] reductase: fabI (IAG44_31350).
- Ultra-long-chain di-unsaturated trans-2-enoyl-[acyl-carrier protein] <=> Ultra-long-chain di-unsaturated acyl-[acyl-carrier protein]. Ultra-long-chain di-unsaturated acyl-[acyl-carrier protein] + NAD+ <=> Ultra-long-chain di-unsaturated trans-2-enoyl-[acyl-carrier protein] + NADH + H+ (R13273, EC 1.3.1.118). Catalysed by meromycolic acid enoyl-[acyl-carrier protein] reductase: fabI.
- Malonyl-CoA <=> 3,5-Dihydroxyphenylacetyl-CoA. 4 Malonyl-CoA <=> 3,5-Dihydroxyphenylacetyl-CoA + 3 CoA + 4 CO2 + H2O (R06625, EC 2.3.1.246). Catalysed by 3,5-dihydroxyphenylacetyl-CoA synthase: IAG44_40635; isomerase DpgB: IAG44_40630.
- 3,5-Dihydroxyphenylacetyl-CoA <=> 3,5-Dihydroxyphenylglyoxylate. 3,5-Dihydroxyphenylacetyl-CoA + Oxygen <=> 3,5-Dihydroxyphenylglyoxylate + CoA (R06624, EC 1.13.11.80). Catalysed by (3,5-dihydroxyphenyl)acetyl-CoA 1,2-dioxygenase: IAG44_40625.
- Propanoyl-CoA + Malonyl-CoA <=> 3,5,7,9,11,13,15,17,19-Nonaoxo-henicosanoyl-[acp]. Propanoyl-CoA + 9 Malonyl-CoA + Acyl-carrier protein <=> 3,5,7,9,11,13,15,17,19-Nonaoxo-henicosanoyl-[acp] + 9 CO2 + 9 CoA (R06644, EC 2.3.1.-). Catalysed by minimal PKS ketosynthase (KS/KS alpha): IAG44_01160, IAG44_09615, IAG44_37955, IAG44_41430; minimal PKS chain-length factor (CLF/KS beta): IAG44_09610, IAG44_37960, IAG44_41435; minimal PKS acyl carrier protein: IAG44_09650, IAG44_37975, IAG44_41440.
- 7,9,12-Decaketide intermediate 4 <=> 7,9,12-Decaketide intermediate 5. 7,9,12-Decaketide intermediate 4 + NADPH + H+ <=> 7,9,12-Decaketide intermediate 5 + NADP+ (R09264, EC 1.1.1.-). Catalysed by ketoreductase: fabG.
- Acetyl-CoA <=> Malonyl-CoA. ATP + Acetyl-CoA + HCO3- <=> ADP + Orthophosphate + Malonyl-CoA (R00742, EC 6.4.1.2). Catalysed by acetyl-CoA carboxylase, biotin carboxylase subunit: IAG44_38030; acetyl-CoA carboxylase biotin carboxyl carrier protein: IAG44_38025; acetyl-CoA/propionyl-CoA/long-chain acyl-CoA carboxylase, biotin carboxylase, biotin carboxyl carrier protein: IAG44_14720, IAG44_41415.
- Acetaldehyde <=> Acetate. Acetaldehyde + NAD+ + H2O <=> Acetate + NADH + H+ (R00710, EC 1.2.1.3). Catalysed by aldehyde dehydrogenase (NAD+): IAG44_02745, IAG44_14760, IAG44_17455, IAG44_28515, IAG44_36410.
- Acetate <=> Acetyl-CoA. ATP + Acetate + CoA <=> AMP + Diphosphate + Acetyl-CoA (R00235, EC 6.2.1.1). Catalysed by acetyl-CoA synthetase: IAG44_08065, acs (IAG44_18085).
